Pyrimidine catabolism in Escherichia coli KTE195
Subsystem of AGORA2 Escherichia coli KTE195, a genome-scale metabolic model of Escherichia coli KTE195, version 2.01. It holds 16 reactions and 23 genes.

reaction | equation | compartment | EC | gene rule | PMID
ATP:2-deoxy-5-hydroxymethylcytidine-5-diphosphate phosphotransferase | 2-Deoxy-5-hydroxymethylcytidine-5-diphosphate + ATP <-> 2-Deoxy-5-hydroxymethylcytidine-5-triphosphate + ADP | cytosol | - | WP_000963841.1 | -
Cytosine Deaminase | cytosine + H2O + H+ -> Ammonium + uracil | cytosol | 3.5.4.1 | WP_016238279.1 or A151_RS18355 | -
Pyrimidine-Nucleoside Phosphorylase (Uracil) | phosphate + Uridine <-> alpha-D-Ribose 1-phosphate + uracil | cytosol | 2.4.2.2, 2.4.2.3 | WP_000045178.1 or A151_RS23505 | -
dCTP aminohydrolase (dUMP-forming) | dCTP + 2 H2O -> dUMP + Ammonium + Diphosphate | cytosol | - | WP_000553553.1 or A151_RS08990 | -
5-Nucleotidase (dUMP) | dUMP + H2O -> Deoxyuridine + phosphate | cytosol | 3.1.3.5, 3.1.3.89 | (A151_RS22960 or A151_RS17755 or A151_RS22945 or A151_RS22955) or A151_RS06330 | -
Dihydropyrimidinase (5, 6-Dihydrouracil) | 5,6-dihydrouracil + H2O -> N-carbamoyl-beta-alaninate + H+ | cytosol | 3.5.2.2 | A151_RS21580 or A151_RS05040 or A151_RS10040 | -
Dihydropyrimidinase (Dihydrothymine) | 5,6-dihydrothymine + H2O -> 3-Ureidoisobutyrate + H+ | cytosol | 3.5.2.2 | A151_RS10040 or A151_RS05040 or A151_RS21580 | -
DUTP Diphosphatase | dUTP + H2O -> dUMP + H+ + Diphosphate | cytosol | 3.6.1.-, 3.6.1.23, 3.6.1.9 | (A151_RS00380 or WP_000976066.1) or (WP_000892317.1 or A151_RS03275 or WP_001305111.1) | -
5-Methylcytosine aminohydrolase | 5-Methylcytosine + H2O + H+ -> Ammonium + Thymine | cytosol | 3.5.4.1 | A151_RS18355 or WP_016238279.1 | -
Thymidine Phosphorylase | phosphate + Thymidine <-> 2-Deoxy-D-ribose 1-phosphate + Thymine | cytosol | 2.4.2.2, 2.4.2.4 | WP_000477822.1 or A151_RS20140 | -
5-Nucleotidase (UMP) | H2O + UMP -> phosphate + Uridine | cytosol | 3.1.3.5 | A151_RS22945 or A151_RS22955 or A151_RS17755 or A151_RS22960 | -
5-Nucleotidase (dCMP) | dCMP + H2O -> Deoxycytidine + phosphate | cytosol | 3.1.3.5, 3.1.3.89 | A151_RS22945 or A151_RS22955 or A151_RS22960 or A151_RS17755 | -
Deoxycytidine Deaminase | Deoxycytidine + H2O + H+ -> Deoxyuridine + Ammonium | cytosol | 3.5.4.5 | (A151_RS08990 or WP_000553553.1) or A151_RS17525 | -
5-Nucleotidase (CMP) | CMP + H2O -> Cytidine + phosphate | cytosol | 3.1.3.5, 3.1.3.91 | A151_RS17755 or A151_RS22960 or A151_RS22955 or A151_RS22945 | -
Cytidine Deaminase | Cytidine + H2O + H+ -> Ammonium + Uridine | cytosol | 3.5.4.5 | (WP_000553553.1 or A151_RS08990) or A151_RS17525 | -
5-Nucleotidase (dTMP) | dTMP + H2O -> phosphate + Thymidine | cytosol | 3.1.3.35, 3.1.3.5, 3.1.3.89 | A151_RS22960 or A151_RS17755 or A151_RS22945 or A151_RS22955 | -

Genes: WP_000963841.1, WP_016238279.1, A151_RS18355, WP_000553553.1, A151_RS08990, A151_RS17525, A151_RS21580, A151_RS05040, A151_RS10040, A151_RS00380, WP_000976066.1, WP_000892317.1, A151_RS03275, WP_001305111.1, A151_RS22960, A151_RS17755, A151_RS22945, A151_RS22955, A151_RS06330, WP_000045178.1, A151_RS23505, WP_000477822.1, A151_RS20140